BTH_iAH991_w_gprs_copy (wbryant/incognito): Alternate Carbon Metabolism
Organism: Bacteroides thetaiotaomicron VPI-5482
54 reactions and 75 genes.
The model file names no subsystems; reactions are grouped by the subsystem or pathway that their identifiers have in BiGG, VMH, KEGG or MetaCyc, so a group may be only a fragment of its pathway.

- (S)-Propane-1,2-diol [extracellular] <=> (S)-Propane-1,2-diol [cytoplasm]. S-Propane-1,2-diol facilitated transport, no gene assigned.
- H+ + NADH + L-Lactaldehyde <=> (S)-Propane-1,2-diol + NAD+ in the cytoplasm. lactaldehyde reductase (S-propane-1,2-diol forming) (EC 1.1.1.77), encoded by BT_3767.
- D-Ribulose 5-phosphate <=> D-Arabinose 5-phosphate in the cytoplasm. arabinose-5-phosphate isomerase (EC 5.3.1.13), encoded by BT_3306.
- H2O + Adenosine => Adenine + D-Ribose in the cytoplasm. adenosine hydrolase (EC 3.2.2.1, 3.2.2.7, 3.2.2.8), encoded by BT_2808.
- ATP(4-) + D-Ribose => H+ + ADP + alpha-D-Ribose 5-phosphate in the cytoplasm. ribokinase (EC 2.7.1.15), encoded by BT_2799 or BT_3576 or (BT_2803 and BT_2804).
- H2O + N-Acetyl-D-glucosamine 6-phosphate => Acetate + D-Glucosamine 6-phosphate in the cytoplasm. N-acetylglucosamine-6-phosphate deacetylase (EC 3.5.1.25), encoded by BT_0675 or BT_0676 or BT_3588.
- H2O + D-Glucosamine 6-phosphate => Ammonium + D-Fructose 6-phosphate in the cytoplasm. glucosamine-6-phosphate deaminase (EC 3.5.99.6), encoded by BT_0258 or BT_3587 or BT_3601 or BT_4127.
- D-Mannose 6-phosphate <=> D-Fructose 6-phosphate in the cytoplasm. mannose-6-phosphate isomerase (EC 5.3.1.8), encoded by BT_0373.
- H+ + NADH + D-Glyceraldehyde <=> NAD+ + Glycerol in the cytoplasm. alcohol dehydrogenase (glycerol) (EC 1.1.1.21, 1.1.1.72), encoded by BT_0535 or BT_4512.
- D-Altronate => H2O + 2-Dehydro-3-deoxy-D-gluconate in the cytoplasm. altronate hydrolase (EC 4.2.1.7), encoded by BT_0486.
- L-Arabinose <=> L-Ribulose in the cytoplasm. L-arabinose isomerase (EC 5.3.1.4, 5.3.1.5), encoded by BT_0351.
- ATP(4-) + L-Ribulose => H+ + ADP + L-Ribulose 5-phosphate in the cytoplasm. L-ribulokinase (L-ribulose) (EC 2.7.1.16), encoded by BT_0350.
- L-Ribulose 5-phosphate <=> D-Xylulose 5-phosphate in the cytoplasm. L-ribulose-phosphate 4-epimerase (EC 5.1.3.4), encoded by BT_0353.
- NAD+ + 2-Deoxy-D-gluconate => H+ + NADH + 3-Dehydro-2-deoxy-D-gluconate in the cytoplasm. 2-deoxy-D-gluconate 3-dehydrogenase (EC 1.1.1.125), encoded by BT_3232 or BT_1015.
- L-Fucose <=> L-fuculose in the cytoplasm. L-fucose isomerase (EC 5.3.1.3), encoded by BT_1273.
- ATP(4-) + L-fuculose => H+ + ADP + L-Fuculose 1-phosphate in the cytoplasm. L-fuculokinase (EC 2.7.1.51), encoded by BT_1275.
- L-Fuculose 1-phosphate <=> Dihydroxyacetone phosphate + L-Lactaldehyde in the cytoplasm. L-fuculose 1-phosphate aldolase (EC 4.1.2.17), encoded by BT_1274.
- H2O + Dihydroxyacetone phosphate => phosphate + Dihydroxyacetone in the cytoplasm. alkaline phosphatase (EC 3.1.3, 3.1.3.1, 3.1.3.2), encoded by BT_0028 or BT_3708 or BT_4363.
- L-Rhamnulose 1-phosphate <=> Dihydroxyacetone phosphate + L-Lactaldehyde in the cytoplasm. Rhamnulose-1-phosphate aldolase (EC 4.1.2.19), encoded by BT_3766.
- D-Tagatose 1,6-biphosphate <=> Dihydroxyacetone phosphate + Glyceraldehyde 3-phosphate in the cytoplasm. Tagatose-bisphosphate aldolase (EC 4.1.2.40), no gene assigned.
- H2O + Melibiose => D-Glucose + D-Galactose in the cytoplasm. a-galactosidase (melibiose) (EC 3.2.1.22), encoded by BT_1871 or BT_2851 or BT_3065 or BT_3131 or BT_3133 or BT_3410.
- D-Glucose <=> D-Fructose in the cytoplasm. xylose isomerase (EC 5.3.1.5), encoded by BT_0793.
- ATP(4-) + D-Fructose => H+ + ADP + D-Fructose 6-phosphate in the cytoplasm. hexokinase (D-fructose:ATP) (EC 2.7.1.1, 2.7.1.4), encoded by BT_1757 or BT_3305.
- UDPglucose => H+ + UDP + Glycogen in the cytoplasm. glycogen synthase (UDPGlc), encoded by BT_1294 or BT_4307.
- D-Glucuronate <=> D-Fructuronate in the cytoplasm. glucuronate isomerase (D-glucuronate) (EC 5.3.1.12), encoded by BT_0823.
- NAD+ + D-Mannonate <=> H+ + NADH + D-Fructuronate in the cytoplasm. Mannonate oxidoreductase (EC 1.1.1.57), encoded by BT_0130 or BT_1433.
- D-Galacturonate <=> D-Tagaturonate in the cytoplasm. glucuronate isomerase (D-galacturonate) (EC 5.3.1.12), encoded by BT_0823.
- NAD+ + D-Altronate <=> H+ + NADH + D-Tagaturonate in the cytoplasm. tagaturonate reductase (EC 1.1.1.58), encoded by BT_0825.
- (R)-Methylmalonyl-CoA <=> (S)-Methylmalonyl-CoA in the cytoplasm. methylmalonyl-CoA epimerase (EC 5.1.99.1), encoded by BT_1685.
- H+ + (S)-Methylmalonyl-CoA => CO2 + Propanoyl-CoA in the cytoplasm. Methylmalonyl-CoA decarboxylase (EC 4.1.1.41, 4.1.1.9), encoded by BT_1686 and BT_1689 and BT_4415.
- phosphate + Propanoyl-CoA => CoA + Propanoyl phosphate in the cytoplasm. Phosphate acetyltransferase (EC 2.3.1.222, 2.3.1.8), encoded by BT_3692.
- ADP + Propanoyl phosphate <=> ATP(4-) + Propionate (n-C3:0) in the cytoplasm. Propionate kinase (EC 2.7.2.15), encoded by BT_3693.
- ATP(4-) + D-Mannose => H+ + ADP + D-Mannose 6-phosphate in the cytoplasm. hexokinase (D-mannose:ATP) (EC 2.7.1.1, 2.7.1.7), encoded by BT_2430 or BT_2493 or BT_4654.
- D-Mannose 1-phosphate <=> D-Mannose 6-phosphate in the cytoplasm. phosphomannomutase (EC 5.4.2.8), encoded by BT_3950 or BT_1548.
- ATP(4-) + D-Tagatose 6-phosphate => H+ + ADP + D-Tagatose 1,6-biphosphate in the cytoplasm. Phosphofructokinase (EC 2.7.1.11, 2.7.1.144, 2.7.1.56), encoded by BT_1102 or BT_2062 or BT_3356.
- ATP(4-) + L-Rhamnulose => H+ + ADP + L-Rhamnulose 1-phosphate in the cytoplasm. rhamnulokinase (EC 2.7.1.5), encoded by BT_3763.
- D-Mannonate => H2O + 2-Dehydro-3-deoxy-D-gluconate in the cytoplasm. D-mannonate hydrolyase (EC 4.2.1.8), encoded by BT_0129 or BT_1432.
- CoA + 2-Oxobutanoate => Propanoyl-CoA + Formate in the cytoplasm. 2-Oxobutanoate formate lyase (EC 2.3.1, 2.3.1.54), encoded by (BT_1055 and BT_2955) or (BT_4738 and BT_1055) or (BT_2955 and BT_2956) or (BT_4737 and BT_4738).
- H2O + 2-Phosphoglycolate => phosphate + Glycolate in the cytoplasm. Phosphoglycolate phosphatase (EC 3.1.3.18), encoded by BT_4184 or BT_4315.
- L-Rhamnose <=> L-Rhamnulose in the cytoplasm. L-rhamnose isomerase (EC 5.3.1.14), encoded by BT_3764.
- H2O + Sucrose => D-Glucose + D-Fructose in the cytoplasm. sucrose hydrolyzing enzyme (EC 2.4.1.10, 2.4.1.4, 2.4.1.9), encoded by BT_1765.
- UDPglucose <=> UDPgalactose in the cytoplasm. UDPglucose 4-epimerase (EC 5.1.3.2), encoded by BT_0623 or BT_2887.
- alpha-D-Galactose 1-phosphate + UDPglucose <=> D-Glucose 1-phosphate + UDPgalactose in the cytoplasm. UDPglucose--hexose-1-phosphate uridylyltransferase (EC 2.7.7.12), no gene assigned.
- D-Glucose 1-phosphate <=> D-Glucose 6-phosphate in the cytoplasm. phosphoglucomutase (EC 5.4.2.2, 5.4.2.5, 5.4.2.8), encoded by BT_1548 or BT_3950.
- D-Xylose <=> D-Xylulose in the cytoplasm. xylose isomerase (EC 5.3.1.5), encoded by BT_0793.
- Maltose + Maltotriose => D-Glucose + Maltotetraose in the cytoplasm. Amylomaltase (maltotriose) (EC 2.4.1.25), encoded by BT_2146.
- Maltose + Maltotetraose => D-Glucose + Maltopentaose in the cytoplasm. Amylomaltase (maltotetraose) (EC 2.4.1.25), encoded by BT_2146.
- Maltose + Maltopentaose => D-Glucose + Maltohexaose in the cytoplasm. Amylomaltase (maltopentaose) (EC 2.4.1.25), encoded by BT_2146.
- Maltose + Maltohexaose => D-Glucose + Maltoheptaose in the cytoplasm. Amylomaltase (maltohexaose) (EC 2.4.1.25), encoded by BT_2146.
- H2O + Maltoheptaose => D-Glucose + Maltohexaose in the cytoplasm. Maltodextrin glucosidase (maltoheptaose) (EC 3.2.1.20), encoded by BT_4690.
- H2O + Maltohexaose => D-Glucose + Maltopentaose in the cytoplasm. Maltodextrin glucosidase (maltohexaose) (EC 3.2.1.20), encoded by BT_4690.
- H2O + Maltopentaose => D-Glucose + Maltotetraose in the cytoplasm. Maltodextrin glucosidase (maltopentaose) (EC 3.2.1.20, 3.2.1.74), encoded by BT_4690.
- H2O + Maltotetraose => Maltotriose + D-Glucose in the cytoplasm. Maltodextrin glucosidase (maltotetraose), encoded by BT_4690.
- H2O + Maltotriose => Maltose + D-Glucose in the cytoplasm. Maltodextrin glucosidase (maltotriose) (EC 3.2.1.20), encoded by BT_4690.

Genes: BT_3306, BT_2808, BT_0675, BT_0676, BT_3588, BT_0535, BT_4512, BT_0028, BT_3708, BT_4363, BT_0486, BT_2146, BT_0351, BT_3232, BT_1015, BT_1273, BT_1275, BT_1274, BT_0258, BT_3587, BT_3601, BT_4127, BT_1871, BT_2851, BT_3065, BT_3131, BT_3133, BT_3410, BT_1294, BT_4307, BT_0823, BT_2430, BT_2493, BT_4654, BT_1757, BT_3305, BT_3767, BT_0373, BT_0130, BT_1433, BT_4690, BT_1686, BT_1689, BT_4415, BT_1685, BT_0129, BT_1432, BT_1055, BT_2955, BT_4738, BT_2956, BT_4737, BT_1102, BT_2062, BT_3356, BT_4184, BT_4315, BT_1548, BT_3950, BT_3693, BT_3692, BT_2799, BT_3576, BT_2803, BT_2804, BT_0350, BT_0353, BT_3764, BT_3763, BT_3766, BT_1765, BT_0825, BT_0623, BT_2887, BT_0793